SRR9275343.asm1 (Gibbons-Lab/2021_microbiome_course_data): Alanine and Aspartate Metabolism
Organism: an organism or community that the file does not name
7 reactions and 11 genes.
The model file names no subsystems; reactions are grouped by the subsystem or pathway that their identifiers have in BiGG, VMH, KEGG or MetaCyc, so a group may be only a fragment of its pathway.

1. Alanine racemase, EC 5.1.1.1
   L-Alanine <-> D-Alanine  (cytosol)
   Genes: k79_44_131 or k79_61_341

2. L-alanine transaminase, EC 2.6.1.2
   2-Oxoglutarate + L-Alanine <-> L-Glutamate + Pyruvate  (cytosol)
   Genes: k79_28_1 or k79_45_24

3. Aspartate transaminase, EC 2.6.1.1
   2-Oxoglutarate + L-Aspartate <-> L-Glutamate + Oxaloacetate  (cytosol)
   Genes: k79_28_1 or k79_45_24 or k79_63_145 or k79_63_198

4. Aspartate racemase, EC 5.1.1.13
   D-Aspartate <-> L-Aspartate  (cytosol)
   Genes: k79_49_15

5. Asparagine synthase (glutamine-hydrolysing), EC 6.3.5.4
   L-Aspartate + ATP + L-Glutamine + H2O -> AMP + L-Asparagine + L-Glutamate + H+ + Diphosphate  (cytosol)
   Genes: k79_49_5 or k79_61_64

6. L-asparaginase, EC 3.5.1.1, 3.5.1.38, 3.5.5.4
   L-Asparagine + H2O -> L-Aspartate + Ammonium  (cytosol)
   Genes: k79_49_138 or k79_49_5 or k79_5_119 or k79_61_64

7. Asparagine synthetase, EC 6.3.1.1, 6.3.5.4
   L-Aspartate + ATP + Ammonium -> AMP + L-Asparagine + H+ + Diphosphate  (cytosol)
   Genes: k79_49_5